Exchange/demand reaction in an organism or community that the file does not name
Subsystem of Leaf220 (apachecolab/GEM-Generation-Pipeline), a genome-scale metabolic model of an organism or community that the file does not name. It holds 284 reactions.

Boundary reactions, extracellular space, both ways: 2,5-diketo-D-gluconate; 2-Aminoethylphosphonate; N 2 methyl 3 5 dinitrophenyl 4 methyl 3 5 dinitroaniline; 2-Phosphoglycolate; 3,4-Dihydroxy-trans-cinnamate; N N bis 3 5 dinitrotolyl amine; 3 AMP; 3 CMP; 3 Hydroxy 4 acetylthiobutanoic acid; 3-Methylbutanoic acid; 4-Hydroxy-benzyl alcohol; 4-Hydroxybenzaldehyde; 4-Hydroxybenzoate; 4 Oxopentanoate; 5'-deoxyribose; 5-Methylcytosine; 6 acetylthiohexanoic acid; L-alanine-L-glutamate; L-Cysteate; 3 hydroxy cis myristol 7 en; 3 Hydroxy 7 phenylheptanoic acid; D-Arabitol; Acetate; Acetoacetate; N-Acetyl-D-glucosamine; N-Acetyl-D-mannosamine; Cis-Aconitate; R Acetoin; Acetamide; Ala L asp L; Ala L glu L; D-Alanine; L-Alanine; D-Alanyl-D-alanine; L alaninylhistidine; L alaninylleucine; L alaninylthreonine; L alaninyltryptophan; N-Acetyl-D-glucosamine(anhydrous)N-Acetylmuramic acid; Ampicillin; Arbutin 6-phosphate; Arbutin; L-Arginine; L-Ascorbate; L-Asparagine; Arsenite; Arsenate; L-Aspartate; Beta alanylL alanine; Beta alanyl beta alanine; Beta alanylL glycine; Beta alanylL leucine; Beta Alaninamide; Biotin; Butyrate (n-C4:0); Butanesulfonate; Butanesulfonate; Benzoate; Calcium; L-Carnosine; Cadmium; Cys Gly; Choline; N,N'-diacetylchitobiose; Trans-Cinnamate; Citrate; Chloride; Chloramphenicol; Carboxymycobactin T (R=8 carbon, final carbon is carboxyl group); CO_2; Carbon monoxide; Cobalt; L-Carnitine; Chromate; Creatinine; Crotonobetaine; Copper; Hydrogen cyanide; Cyanate; L-Cysteine; 2,3-dihydroxybenzoate; Decanoate (n-C10:0); Doxorubicin; Deoxyribose; 1-deoxy-D-xylulose; Enterochelin; Ethanesulfonate; Ethanesulfonate; Ethanol; Formaldehyde; Iron(III) chelated carboxymycobactin T (R=8 carbon, final carbon is carboxyl group); Iron (II); Iron (III); Fe(III)dicitrate; 2-3-dihydroxybenzoylserine trimer-Fe-III; Ferrypyoverdine P putida KT2440 specific; Fe-enterobactin; Ferulate; Formate; D-Fructose; L-fuculose; Fumarate; Fusidic acid; Sn-Glycero-3-phosphocholine; Sn-Glycero-3-phospho-1-inositol; Glycerophosphoserine; D-Galactose; D-Galactonate; D Galactarate; Galactitol; D-Galacturonate; D-Glucosamine; D-Glucose; D-Glucuronate; L-Glutamine; L-Glutamate; Gly asn L; Gly asp L; Glycine; Gly glu L; Gly pro L C7H12N2O3; Glycine betaine; Glycerol 2-phosphate; Glycerol 3-phosphate; Glycerol; L glycinylglutamine; L glycinylglutamate; Glycylglycine; L Glycinylmethionine; Glycylphenylalanine; L glycinylserine; Guanosine; Reduced glutathione; Guanine; Hydrogen; H_2O; Hydrogen sulfide; H+; Bicarbonate; Hexanesulfonate; L-Histidine; L histidinylglycine; L histidinylhistidine; Heptanoate; Hexanoate (n-C6:0); Hypoxanthine; Isobutyrate; Isocitrate; Indole 3 acetaldehyde; L-Isoleucine.
Boundary reactions, extracellular space, both ways: Indole 3 acetate; Indole; Myo-Inositol; Inosine; Isethionic acid; Iron bound extracellular staphyloferrin A; Iron bound extracellular staphyloferrin B; Isethionate; Potassium; D-Lactate; L-Lactate; Lactose; D Leucine; L-Leucine; Leucylleucine; Linoleic acid (all cis C18:2) n-6; D-Lysine; L-Lysine; M-Xylene; D-Malate; L-Malate; Maltose; Maltoheptaose; Maltohexaose; Maltotriose; D-Mannose; Methanol; Met L ala L C8H16N2O3S; D-Methionine; L-Methionine; Magnesium; Manganese; D-Mannitol 1-phosphate; D-Mannitol; Molybdate; Methanesulfonate; Sodium; Nicotinate; Ammonium; Nickel; NMN; Nitrite; Nitrate; Nonanoate; Novobiocin; O_2; Oxaloacetate; Octadecenoate (n-C18:1); Octanoate (n-C8:0); Ornithine; Orotate; Oxalate; P-methyltoluene; Phenylethyl alcohol; Phenethylamine; Pentanesulfonate; L-Phenylalanine; 10 Phenyldecanoic acid; 7 Phenylheptanoic acid; 6 Phenylhexanoic acid; Protoheme; 9 Phenylnonanoic acid; 8 Phenyloctanoic acid; 5 phenylvaleric acid; Phosphate; Pimelate; (R)-Pantothenate; Propionate (n-C3:0); L-Proline; L-Prolinylglycine; Proline-histidine-glutamine tripeptide; Pentanoate; Putrescine; Petroselaidic acid; Pyoverdine P putida specific; Pyruvate; Quinate; D-Ribose; L-Rhamnose; N Ribosylnicotinamide; Sulfur; Salicylate; Salmochelin-S2-Fe-III; Salmochelin-S4; Salmochelin-S4-Fe-III; Salmochelin-SX; D-Sorbitol; Selenate; L-Serine; Serine-glutamine-glycine tripeptide; Siroheme; Shikimate; Selenite; Sulfite; Sulfate; Spermidine; Staphyloferrin A; Staphyloferrin B; Sucrose; Sulfoacetate; Sulfoacetate; D-tartrate; L-tartrate; Taurine; Tricarballylate; Thiocyanate; Thiamin; L-Threonine; Thymine; 2 4 6 Trinitrotoluene; Toluene; Trehalose; L-Tryptophan; Thiosulfate; Tetracycline; D Tyrosine; L-Tyrosine; Uracil; Urea; D Valine; L-Valine; D-Xylose; Zinc; D-Gluconate; L-Arabinose; Succinate; Coniferol; Cellobiose; Xylan.
Boundary reactions, cytosol, leaves the system: 2-Octaprenyl-6-hydroxyphenol; P-Cresol; S-Adenosyl-4-methylthio-2-oxobutanoate; Heme O C49H56FeN4O5; Siroheme.